SRR9219823.asm1 (Gibbons-Lab/2021_microbiome_course_data): Lysine degradation
Organism: an organism or community that the file does not name
3 reactions and 4 genes.
The model file names no subsystems; reactions are grouped by the subsystem or pathway that their identifiers have in BiGG, VMH, KEGG or MetaCyc, so a group may be only a fragment of its pathway.

reaction | equation | compartment | EC | gene rule | PMID
BUTCT2 | Acetoacetate + Butanoyl-CoA => Acetoacetyl-CoA + Butyrate (n-C4:0) | cytosol | - | k141_102_171 and k141_102_172 | -
GCDH | Glutaryl-CoA mitochondria <=> Crotonoyl-CoA + CO2 + H+ | cytosol | - | k141_82_5 | -
OGDE1 | 2 Oxoadipate + Lipoamide + H+ => S-Glutaryldihydrolipoamide + CO2 | cytosol | - | k141_104_21 | -